One subsystem of Gut microbiome atlas model msp_0131, a genome-scale metabolic model of Phascolarctobacterium faecium (metagenomic species pangenome msp_0131): 15 reactions.
The model file names no subsystems; reactions are grouped by the subsystem or pathway that their identifiers have in BiGG, VMH, KEGG or MetaCyc, so a group may be only a fragment of its pathway.

reaction | equation | compartment | EC | gene rule | PMID
ATP:NAD+ 2'-phosphotransferase | ATP + NAD → NADP + ADP | cytosol | 2.7.1.23 | - | -
ATP:nicotinamide-nucleotide adenylyltransferase | ATP + Nicotinamide ribonucleotide ⇌ NAD + PPi | cytosol | 2.7.7.1, 2.7.7.18 | - | -
2,3-Dimethylmalate pyruvate-lyase | 2,3-Dimethylmalate → Pyruvate + Propionate | cytosol | 4.1.3.32 | - | -
Nicotinamide-D-ribonucleotide amidohydrolase | H2O + Nicotinamide ribonucleotide → NH3 + Nicotinate ribonucleotide | cytosol | 3.5.1.42 | - | -
Nicotinate D-ribonucleotide:pyrophosphate phosphoribosyltransferase | PPi + Nicotinate ribonucleotide ⇌ H+ + PRPP + Niacin | cytosol | 2.4.2.11 | - | -
Nicotinate D-ribonucleoside:orthophosphate ribosyltransferase | Phosphate + Nicotinate D-ribonucleoside ⇌ Niacin + Ribose 1-phosphate | cytosol | 2.4.2.1 | - | -
N-Ribosylnicotinamide:orthophosphate ribosyltransferase | Phosphate + N-Ribosylnicotinamide ⇌ Nicotinamide + Ribose 1-phosphate | cytosol | 2.4.2.1 | - | -
Nicotinamide amidohydrolase | H2O + Nicotinamide → NH3 + Niacin | cytosol | 3.5.1.19 | - | -
ATP:nicotinamide-nucleotide adenylyltransferase | ATP + Nicotinate ribonucleotide ⇌ PPi + Deamido-NAD | cytosol | 2.7.7.1, 2.7.7.18 | - | -
Deamino-NAD+:ammonia ligase (AMP-forming) | ATP + NH3 + Deamido-NAD → NAD + PPi + AMP | cytosol | 6.3.1.5 | - | -
Deamido-NAD+:L-glutamine amido-ligase (AMP-forming) | H2O + ATP + L-Glutamine + Deamido-NAD → NAD + PPi + AMP + L-Glutamate | cytosol | 6.3.5.1 | - | -
Nicotinate D-ribonucleotide phosphohydrolase | H2O + Nicotinate ribonucleotide → Phosphate + H+ + Nicotinate D-ribonucleoside | cytosol | 3.1.3.5 | - | -
Nicotinamide ribonucleotide phosphohydrolase | H2O + Nicotinamide ribonucleotide → Phosphate + H+ + N-Ribosylnicotinamide | cytosol | 3.1.3.5 | - | -
N-Ribosylnicotinamide ribohydrolase | H2O + N-Ribosylnicotinamide → H+ + D-Ribose + Nicotinamide | cytosol | 3.2.2.1 | - | -
2,3-Dimethylmalate hydro-lyase | 2,3-Dimethylmalate ⇌ H2O + Dimethylmaleic acid | cytosol | 4.2.1.85 | - | -

Subsystem: Nicotinate and nicotinamide metabolism